Sulfur metabolism in Ligilactobacillus ruminis ATCC 25644
Subsystem of . (ModelSEED/MicrobiomeNotebooks), a genome-scale metabolic model of Ligilactobacillus ruminis ATCC 25644. It holds 3 reactions and 3 genes.
The model file names no subsystems; reactions are grouped by the subsystem or pathway that their identifiers have in BiGG, VMH, KEGG or MetaCyc, so a group may be only a fragment of its pathway.

- 3-phosphoadenylylsulfate + trdrd => Adenosine 3-5-bisphosphate + H+ + Sulfite + trdox in the cytosol. adenosine 3',5'-bisphosphate,sulfite:oxidized-thioredoxin oxidoreductase (3'-phosphoadenosine-5'-phosphosulfate -forming) (EC 1.8.4.8), encoded by HPANHD_00760 or HPANHD_07710 or HPANHD_10600.
- Oxidized glutathione + AMP + H+ + Sulfite => 2 GSH + APS in the cytosol. AMP,sulfite:glutathione-disulfide oxidoreductase (adenosine-5'-phosphosulfate-forming) (EC 1.8.4.9), no gene assigned.
- APS + H2O => Sulfate + AMP + 2 H+ in the cytosol. Adenylylsulfate sulfohydrolase (EC 3.6.2.1), no gene assigned.